Mismatch repair - Listeria monocytogenes 10403S (serotype 1/2a)
KEGG pathway lmt03430
Organism: Listeria monocytogenes 10403S (serotype 1/2a) (Prokaryotes > Bacteria > Bacilli > Listeria)
Genes are placed on KEGG's reference pathway by orthology. The organism may not use every step.
Class: Genetic Information Processing > Replication and repair

[Genes]
  LMRG_00855: DNA mismatch repair protein MutS [K03555]
  LMRG_00678: MutS2 protein [K07456]
  LMRG_00856: DNA mismatch repair protein mutL [K03572]
  LMRG_02512: ATP-dependent DNA helicase PcrA [K03657; EC 5.6.2.4]
  LMRG_00811: exodeoxyribonuclease VII large subunit [K03601; EC 3.1.11.6]
  LMRG_00812: exodeoxyribonuclease VII small subunit [K03602; EC 3.1.11.6]
  LMRG_01445: single-stranded-DNA-specific exonuclease [K07462; EC 3.1.-.-]
  LMRG_02474: single-strand DNA-binding protein [K03111]
  LMRG_01725: single-strand binding protein family [K03111]
  LMRG_02943: DNA polymerase III subunit alpha [K02337; EC 2.7.7.7]
  LMRG_00770: DNA polymerase III alpha subunit [K03763; EC 2.7.7.7]
  LMRG_02430: DNA polymerase III beta subunit [K02338; EC 2.7.7.7]
  LMRG_01993: DNA polymerase III subunit gamma/tau [K02343; EC 2.7.7.7]
  LMRG_00934: DNA polymerase III delta subunit [K02340; EC 2.7.7.7]
  LMRG_02407: DNA polymerase III subunit delta [K02341; EC 2.7.7.7]
  LMRG_02513: DNA ligase [K01972; EC 6.5.1.2]
